Klebsiella_pneumoniae_subsp._pneumoniae_HS11286_Metacyc (JunGeng/Microbiota-D3): chitin derivatives degradation
Organism: Klebsiella pneumoniae subsp. pneumoniae HS11286
5 reactions and 5 genes.

1. glucosamine kinase (GLUCOSAMINE-KINASE-RXN), EC 2.7.1.8
   ATP + GLUM => ADP + D-Glucosamine phosphate + H+  (system)
   Genes: KPHS_38100 [YP_005228110.1]

2. glucosamine 6-phosphate isomerase;glucosamine-6-phosphate deaminase (GLUCOSAMINE-6-P-DEAMIN-RXN), EC 3.5.99.6
   alpha-D-glucosamine 6-phosphate + H2O <=> ammonium + beta-D-fructofuranose 6-phosphate  (system)
   Genes: KPHS_15320 [YP_005225832.1]

3. chitobiose transport;transport of N,N'-diacetyl-chitobiose (TRANS-RXN0-445)
   =>
   Genes: KPHS_15360 [YP_005225836.1]

4. N-acetylglucosamine kinase;N-acetyl-D-glucosamine kinase (N-ACETYLGLUCOSAMINE-KINASE-RXN), EC 2.7.1.59
   ATP + N-Acetyl-D-glucosamine => ADP + N-Acetyl-D-glucosamine 6-phosphate + H+  (system)
   Genes: KPHS_20000 [YP_005226300.1]

5. N-acetylglucosamine-6-phosphate deacetylase (NAG6PDEACET-RXN), EC 3.5.1.25
   N-Acetyl-D-glucosamine 6-phosphate + H2O => acetate + D-Glucosamine phosphate  (system)
   Genes: KPHS_15310 [YP_005225831.1]